blankName (saracardoso/Metabolic_Models): Steroid metabolism
Organism: Homo sapiens
73 reactions and 92 genes.

- 3alpha,7alpha,12alpha-trihydroxy-5beta-cholest-24-enoyl-CoA + H2O -> (24R,25R)3alpha,7alpha,12alpha,24-tetrahydroxy-5beta-cholestanoyl-CoA in the mitochondria. MAR01644 (EC 4.2.1.107), encoded by ACAA1 and EHHADH and HSD17B4. PMID 10709654. KEGG R04813.
- (24R,25R)3alpha,7alpha,12alpha,24-tetrahydroxy-5beta-cholestanoyl-CoA + NAD+ <-> 3alpha,7alpha,12alpha-trihydroxy-5beta-24-oxocholestanoyl-CoA + H+ + NADH in the mitochondria. MAR01651 (EC 1.1.1.35, 1.1.1.211), encoded by HSD17B10 and HADHA and HADH. PMID 10709654. KEGG R04812.
- cholesterol-sulfate + H2O -> cholesterol + H+ + sulfate in the cytosol. MAR01920 (EC 3.1.6.2), encoded by STS. PMID 1606923, 10049998. KEGG R08941; MetaNetX MNXR104607, MNXR112432. Closed in the default model.
- cholesterol + STAR -> cholesterol-STAR in the cytosol. MAR01924, encoded by STARD7 or STARD8 or STARD13 or STAR or STARD9 or STARD4 or STARD5 or STARD6 or STARD10. PMID 15897605. Closed in the default model.
- cholesterol-STAR -> cholesterol + STAR in the mitochondria. MAR01926, no gene assigned. PMID 16973755. Closed in the default model.
- cholesterol + H+ + NADPH + O2 -> 22beta-hydroxycholesterol + H2O + NADP+ in the mitochondria. MAR01927 (EC 1.14.13.-), encoded by COQ6 or CYP2E1 or CYP4V2. PMID 9578606, 3024157. KEGG R02723; MetaNetX MNXR107692, MNXR124738. Closed in the default model.
- 22beta-hydroxycholesterol + H+ + NADPH + O2 -> 20alpha,22beta dihydroxycholesterol + H2O + NADP+ in the mitochondria. MAR01928 (EC 1.14.15.16), encoded by CYP11A1. PMID 3024157, 9578606. KEGG R04855; MetaNetX MNXR109168, MNXR124740. Closed in the default model.
- 20alpha,22beta dihydroxycholesterol + H+ + NADPH + O2 -> 2 H2O + isocaproic-aldehyde + NADP+ + pregnenolone in the mitochondria. MAR01929 (EC 1.14.15.16), encoded by CYP11A1. PMID 9578606, 3024157. KEGG R03933; MetaNetX MNXR108536. Closed in the default model.
- cholesterol + H+ + NADPH + 2 O2 -> 2 H2O + isocaproic-aldehyde + NADP+ + pregnenolone in the mitochondria. MAR07935 (EC 1.14.15.6), encoded by CYP11A1. MetaNetX MNXR102249.
- H+ + NADPH + O2 + pregnenolone -> 21-hydroxypregnenolone + H2O + NADP+ in the cytosol. Formation of 21-hydroxypregnenolone (EC 1.14.99.10), encoded by CYP21A2. KEGG R03784; MetaNetX MNXR108421. Closed in the default model.
- 21-hydroxypregnenolone + NAD+ -> 11-deoxycorticosterone + H+ + NADH in the cytosol. Formation of 11-deoxycorticosterone (EC 1.1.1.145, 5.3.3.1), encoded by HSD3B1 or HSD3B2. KEGG R04163; MetaNetX MNXR108701. Closed in the default model.
- 17alpha-hydroxypregnenolone + H+ + NADPH + O2 -> 17alpha,21-dihydroxypregnenolone + H2O + NADP+ in the cytosol. MAR01948 (EC 1.14.99.10), encoded by CYP21A2. KEGG R04675; MetaNetX MNXR109038. Closed in the default model.
- 17alpha,21-dihydroxypregnenolone + NAD+ -> 11-deoxycortisol + H+ + NADH in the cytosol. MAR01949 (EC 1.1.1.145, 5.3.3.1), encoded by HSD3B1 or HSD3B2. KEGG R04849; MetaNetX MNXR109163. Closed in the default model.
- cortisol + H2O + NADP+ -> 21-deoxycortisol + H+ + NADPH + O2 in the cytosol. MAR01990 (EC 1.14.99.10), encoded by CYP21A2. KEGG R02838; MetaNetX MNXR107766. Closed in the default model.
- 21-deoxycortisol + H2O + NADP+ -> 11beta-hydroxyprogesterone + H+ + NADPH + O2 in the cytosol. MAR01991 (EC 1.14.99.9), encoded by CYP17A1. KEGG R04852; MetaNetX MNXR109165. Closed in the default model.
- 11beta-hydroxyprogesterone + H+ + NADPH + O2 -> corticosterone + H2O + NADP+ in the cytosol. MAR01992 (EC 1.14.99.10), encoded by CYP21A2. KEGG R03849; MetaNetX MNXR108474.
- 3alpha-hydroxy-5alpha-pregnan-20-one + NADP+ <-> 5alpha-pregnane-3,20-dione + H+ + NADPH in the cytosol. MAR02003 (EC 1.1.1.213), encoded by AKR1C2 or AKR1C1 or AKR1C3 or AKR1C4. KEGG R08957; MetaNetX MNXR110839.
- 5alpha-pregnane-3,20-dione + NADP+ <-> H+ + NADPH + progesterone in the cytosol. MAR02002 (EC 1.3.1.30), encoded by SRD5A3 or SRD5A1 or SRD5A2. Rhea 21955, 21952; KEGG R02208; MetaNetX MNXR107374.
- H+ + NADPH + O2 + progesterone -> 11beta-hydroxyprogesterone + H2O + NADP+ in the cytosol. MAR01993 (EC 1.14.15.4), encoded by CYP11B1 or CYP11B2. KEGG R02218; MetaNetX MNXR107383.
- H+ + NADPH + O2 + progesterone -> 11-deoxycorticosterone + H2O + NADP+ in the cytosol. MAR02007 (EC 1.14.99.10), encoded by CYP21A2. PMID 3487786, 3038528. MetaNetX MNXR123737.
- H+ + NADPH + progesterone -> 20alpha-hydroxy-4-pregnen-3-one + NADP+ in the cytosol. MAR07976, encoded by AKR1C1. KEGG R02209; MetaNetX MNXR95667.
- 20alpha-hydroxy-4-pregnen-3-one + NAD+ -> H+ + NADH + progesterone in the cytosol. MAR10066, encoded by AKR1C1. PMID 11013348, 6935192, 10557352, 8172618. KEGG R02207.
- 5alpha-pregnane-3,20-dione + H+ + NADH <-> allopregnanolone + NAD+ in the cytosol. MAR02004 (EC 1.1.1.50), encoded by AKR1C4. PMID 12416991. MetaNetX MNXR103630.
- allopregnanolone + H+ + NADH + O2 -> 21-hydroxyallopregnanolone + H2O + NAD+ in the cytosol. MAR02005 (EC 1.14.99.10), encoded by CYP21A2. PMID 12376740. MetaNetX MNXR103631.
- 11-deoxycorticosterone + H+ + NADPH + O2 -> corticosterone + H2O + NADP+ in the mitochondria. MAR02009 (EC 1.14.15.4), encoded by CYP11B1 or CYP11B2. PMID 2592361, 1741400. MetaNetX MNXR124770. Closed in the default model.
- corticosterone + H+ + NADPH + O2 -> 18-hydroxycorticosterone + H2O + NADP+ in the mitochondria. MAR02010 (EC 1.14.15.5), encoded by CYP11B2. PMID 2592361, 2256920. MetaNetX MNXR124768. Closed in the default model.
- 18-hydroxycorticosterone + H+ + NADPH + O2 -> aldosterone + 2 H2O + NADP+ in the mitochondria. MAR02011 (EC 1.14.15.5), encoded by CYP11B2. PMID 2592361, 2256920. MetaNetX MNXR124766. Closed in the default model.
- bilirubin + 2 UDP-glucuronate -> bilirubin-bisglucuronoside + 2 UDP in the endoplasmic reticulum. MAR04766 (EC 2.4.1.17), encoded by UGT2B10 or UGT2A3 or UGT2B28 or UGT3A1 or UGT2B4 or UGT1A6 or UGT3A2 or UGT2B7 or UGT2A1 or UGT2B15 or UGT2B17 or UGT2B11 or UGT1A5 or UGT1A9 or UGT1A1 or UGT1A8 or UGT1A10 or UGT1A3 or UGT1A7 or UGT1A4. PMID 10575553, 12920162, 16399341. KEGG R02389; MetaNetX MNXR105097, MNXR107483. Closed in the default model.
- 2 3,5-diiodo-L-tyrosine + H2O2 -> dehydroalanine + 2 H2O + thyroxine in the cytosol. MAR06795 (EC 1.11.1.8), encoded by TPO. KEGG R03208; MetaNetX MNXR108021. Closed in the default model.
- 3,5-diiodo-L-tyrosine + 3-iodo-L-tyrosine + H2O2 -> dehydroalanine + 2 H2O + triiodothyronine in the cytosol. MAR06796 (EC 1.11.1.8), encoded by TPO. Closed in the default model.
- NAD+ + pregnenolone -> H+ + NADH + progesterone in the cytosol. MAR07930 (EC 5.3.3.1), encoded by HSD3B1 or HSD3B2. KEGG R02216; MetaNetX MNXR100726. Closed in the default model.
- 11-deoxycorticosterone + H+ + NADPH + 2 O2 -> aldosterone + 2 H2O + NADP+ in the mitochondria. MAR07934 (EC 1.14.15.5), encoded by CYP11B2. MetaNetX MNXR102252.
- 17alpha-hydroxypregnenolone + H+ + NADPH + 0.5 O2 -> acetaldehyde + dehydroepiandrosterone + H2O + NADP+ in the endoplasmic reticulum. MAR07936 (EC 1.14.99.9), encoded by CYP17A1. MetaNetX MNXR102254. Closed in the default model.
- dehydroepiandrosterone + NAD+ -> 4-androstene-3,17-dione + H+ + NADH in the endoplasmic reticulum. MAR07954 (EC 5.3.3.1), encoded by HSD3B1 or HSD3B2. KEGG R01837; MetaNetX MNXR100727. Closed in the default model.
- 4-androstene-3,17-dione + NADPH + 2 O2 -> estrone + formate + 2 H2O + NADP+ in the endoplasmic reticulum. MAR07940, encoded by CYP3A43 or CYP2D6 or CYP3A5 or CYP2C18 or CYP2E1 or CYP2J2 or CYP19A1 or CYP1B1 or CYP2C9 or CYP2C8 or CYP1A1 or CYP1A2 or CYP4B1 or CYP2U1 or CYP3A4 or CYP3A7 or CYP2S1 or CYP4F11 or CYP4Z1 or CYP4F12 or CYP4X1 or CYP4F8 or CYP2B6 or CYP2F1 or CYP2A13 or CYP2A7 or CYP2A6 or CYP3A7-CYP3A51P. MetaNetX MNXR102259. Closed in the default model.
- estrone + UDP-glucuronate -> estrone-glucuronide + UDP in the endoplasmic reticulum. MAR07962 (EC 2.4.1.17), encoded by UGT1A1 or UGT1A8 or UGT1A10. KEGG R02358; MetaNetX MNXR105096. Closed in the default model.
- estrone + H+ + NADH -> estradiol-17beta + NAD+ in the endoplasmic reticulum. MAR07968 (EC 1.1.1.62, 1.1.1.64), encoded by HSD17B6 or HSD17B2 or HSD17B1 or HSD17B7 or HSD17B12 or HSD17B11 or HSD17B8. KEGG R02352; MetaNetX MNXR100722. Closed in the default model.
- estradiol-17beta + UDP-glucuronate -> estradiol-17beta 3-glucuronide + UDP in the endoplasmic reticulum. MAR07648 (EC 2.4.1.17), encoded by UGT2B10 or UGT2A3 or UGT2B28 or UGT3A1 or UGT2B4 or UGT1A6 or UGT3A2 or UGT2B7 or UGT2A1 or UGT2B15 or UGT2B17 or UGT2B11 or UGT1A5 or UGT1A9 or UGT1A1 or UGT1A8 or UGT1A10 or UGT1A3 or UGT1A7 or UGT1A4. KEGG R03091; MetaNetX MNXR105102, MNXR107942.
- estradiol-17beta + H+ + NADPH + O2 -> estriol + H2O + NADP+ in the endoplasmic reticulum. ESTRr, no gene assigned. Closed in the default model.
- estriol + UDP-glucuronate -> 16-glucuronide-estriol + UDP in the endoplasmic reticulum. MAR07984 (EC 2.4.1.17), encoded by UGT2B28 or UGT2B4 or UGT1A1 or UGT1A8 or UGT1A10. KEGG R04683; MetaNetX MNXR105104. Closed in the default model.
- estrone [endoplasmic reticulum] + H+ [cytosol] + NADPH [endoplasmic reticulum] -> estradiol-17beta [endoplasmic reticulum] + NADP+ [endoplasmic reticulum]. MAR02041 (EC 1.1.1.62, 1.1.1.64), encoded by HSD17B6 or HSD17B2 or HSD17B1 or HSD17B7 or HSD17B12 or HSD17B11 or HSD17B8. PMID 19027824. KEGG R02353. Closed in the default model.
- estrone + H+ + NADPH -> estradiol-17beta + NADP+ in the endoplasmic reticulum. Testicular 17-Beta-Hydroxysteroid Dehydrogenase (EC 1.1.1.62), encoded by HSD17B7. PMID 12732193. MetaNetX MNXR100715.
- 4-androstene-3,17-dione + H+ + NADH -> NAD+ + testosterone in the endoplasmic reticulum. MAR07955 (EC 1.1.1.239), encoded by HSD17B6 or HSD17B2 or HSD17B8. KEGG R01836; MetaNetX MNXR100716.
- NADPH + 2 O2 + testosterone -> estradiol-17beta + formate + 2 H2O + NADP+ in the endoplasmic reticulum. MAR07941, encoded by CYP3A43 or CYP2D6 or CYP3A5 or CYP2C18 or CYP2E1 or CYP2J2 or CYP19A1 or CYP1B1 or CYP2C9 or CYP2C8 or CYP1A1 or CYP1A2 or CYP4B1 or CYP2U1 or CYP3A4 or CYP3A7 or CYP2S1 or CYP4F11 or CYP4Z1 or CYP4F12 or CYP4X1 or CYP4F8 or CYP2B6 or CYP2F1 or CYP2A13 or CYP2A7 or CYP2A6 or CYP3A7-CYP3A51P. MetaNetX MNXR102260. Closed in the default model.
- H+ + NADPH + O2 + testosterone -> 19-hydroxytestosterone + H2O + NADP+ in the endoplasmic reticulum. MAR07957 (EC 1.14.14.1), encoded by CYP3A43 or CYP2D6 or CYP3A5 or CYP2C18 or CYP2E1 or CYP2J2 or CYP19A1 or CYP1B1 or CYP2C9 or CYP2C8 or CYP1A1 or CYP1A2 or CYP4B1 or CYP2U1 or CYP3A4 or CYP3A7 or CYP2C19 or CYP2S1 or CYP4F11 or CYP4Z1 or CYP4F12 or CYP4X1 or CYP4F8 or CYP2B6 or CYP2F1 or CYP2A13 or CYP2A7 or CYP2A6 or CYP3A7-CYP3A51P. MetaNetX MNXR102285. Closed in the default model.
- H+ + NADPH + O2 + testosterone -> 6beta-hydroxytestosterone + H2O + NADP+ in the endoplasmic reticulum. MAR07958 (EC 1.14.14.1), encoded by CYP3A7 or CYP3A7-CYP3A51P. MetaNetX MNXR102287. Closed in the default model.
- testosterone + UDP-glucuronate -> testosterone glucuronide + UDP in the endoplasmic reticulum. MAR07959 (EC 2.4.1.17), encoded by UGT2B28 or UGT2B7 or UGT2B17 or UGT1A1 or UGT1A8 or UGT1A10. KEGG R02502; MetaNetX MNXR105099. Closed in the default model.
- 17alpha-hydroxypregnenolone + NAD+ -> 17alpha-hydroxyprogesterone + H+ + NADH in the endoplasmic reticulum. MAR07939 (EC 5.3.3.1), encoded by HSD3B1 or HSD3B2. KEGG R03327; MetaNetX MNXR100728. Closed in the default model.
- 17alpha-hydroxyprogesterone + H+ + NADPH + O2 -> 11-deoxycortisol + H2O + NADP+ in the endoplasmic reticulum. MAR07928 (EC 1.14.99.10), encoded by CYP21A2. MetaNetX MNXR102263. Closed in the default model.
- 17alpha-hydroxyprogesterone + H+ + NADPH + 0.5 O2 -> 4-androstene-3,17-dione + acetaldehyde + H2O + NADP+ in the endoplasmic reticulum. MAR07938 (EC 1.14.99.9), encoded by CYP17A1. MetaNetX MNXR102257.
- cortisone + H+ + NADPH <-> cortisol + NADP+ in the endoplasmic reticulum. MAR07942 (EC 1.1.1.146), encoded by HSD11B1. KEGG R02836; MetaNetX MNXR100713.
- cortisol + H+ + NADPH -> 11beta-hydroxyandrost-4-ene-3,17-dione + acetaldehyde + H2O + NADP+ in the endoplasmic reticulum. RE2768R (EC 2.3.1.65), encoded by CYP17A1. PMID 10049998. MetaNetX MNXR103724.
- cortisone + H+ + NADH -> cortisol + NAD+ in the endoplasmic reticulum. MAR07943 (EC 1.1.1.-), encoded by HSD11B2. Rhea 50211, 50208; KEGG R02834; MetaNetX MNXR100714. Closed in the default model.
- estrone 3-sulfate + H2O -> estrone + H+ + sulfate in the endoplasmic reticulum. MAR07945 (EC 3.1.6.2), encoded by STS. Rhea 31056, 31055; KEGG R03980; MetaNetX MNXR104606. Closed in the default model.
- H2O + pregnenolone sulfate -> H+ + pregnenolone + sulfate in the endoplasmic reticulum. MAR07948 (EC 3.1.6.2), encoded by STS. KEGG R08942; MetaNetX MNXR104608. Closed in the default model.
- NAD+ + pregnenolone -> H+ + NADH + progesterone in the endoplasmic reticulum. MAR07931 (EC 5.3.3.1), encoded by HSD3B1 or HSD3B2. KEGG R02216; MetaNetX MNXR100726. Closed in the default model.
- H+ + NADPH + O2 + progesterone -> 11-deoxycorticosterone + H2O + NADP+ in the endoplasmic reticulum. MAR07932 (EC 1.14.99.10), encoded by CYP21A2. MetaNetX MNXR102262. Closed in the default model.
- H+ + NADPH + O2 + progesterone -> 17alpha-hydroxyprogesterone + H2O + NADP+ in the endoplasmic reticulum. MAR07937 (EC 1.14.99.9), encoded by CYP17A1. MetaNetX MNXR102256. Closed in the default model.
- cholesterol-sulfate + H2O -> cholesterol + H+ + sulfate in the endoplasmic reticulum. MAR07950 (EC 3.1.6.2), encoded by STS. KEGG R08941; MetaNetX MNXR104607. Closed in the default model.
- dehydroepiandrosterone sulfate + H2O -> dehydroepiandrosterone + H+ + sulfate in the endoplasmic reticulum. MAR07952 (EC 3.1.6.2), encoded by STS. KEGG R03404; MetaNetX MNXR104605. Closed in the default model.
- androsterone + UDP-glucuronate -> androsterone-glucuronide + UDP in the endoplasmic reticulum. MAR07965 (EC 2.4.1.17), encoded by UGT2B28 or UGT2B7 or UGT2B17 or UGT1A1 or UGT1A8 or UGT1A10. KEGG R02478; MetaNetX MNXR105098.
- androsterone + H+ + NADPH + 1.5 O2 -> 16alpha-hydroxydehydroepiandrosterone + 2 H2O + NADP+ in the endoplasmic reticulum. MAR07970 (EC 1.1.1.270), encoded by HSD17B7. MetaNetX MNXR100723.
- 16alpha-hydroxydehydroepiandrosterone + H+ + NADH -> 5alpha-androstane-3,17-dione + H2O + NAD+ in the endoplasmic reticulum. MAR07971 (EC 5.3.3.1), encoded by HSD3B1 or HSD3B2. MetaNetX MNXR100729. Closed in the default model.
- 16alpha-hydroxydehydroepiandrosterone + H+ + NADPH -> 5alpha-androstane-3,17-dione + H2O + NADP+ in the endoplasmic reticulum. MAR07972 (EC 5.3.3.1), encoded by HSD3B1 or HSD3B2. MetaNetX MNXR100730.
- 17alpha-hydroxypregnenolone + NAD+ -> 17alpha-hydroxyprogesterone + H+ + NADH in the cytosol. MAR07973 (EC 5.3.3.1), encoded by HSD3B1 or HSD3B2. KEGG R03327; MetaNetX MNXR100728. Closed in the default model.
- 17alpha-hydroxyprogesterone + H+ + NADPH + O2 -> 21-deoxycortisol + H2O + NADP+ in the cytosol. MAR01989 (EC 1.14.15.4), encoded by CYP11B1 or CYP11B2. KEGG R03329; MetaNetX MNXR108097. Closed in the default model.
- 5-alpha-dihydrotestosterone + PAPS -> 5alpha-dihydrotestosterone-sulfate + H+ + PAP in the cytosol. MAR07974 (EC 2.8.2.14), encoded by SULT2A1. MetaNetX MNXR95058. Closed in the default model.
- PAPS + testosterone -> H+ + PAP + testosterone sulfate in the cytosol. MAR07978 (EC 2.8.2.14), encoded by SULT2A1. MetaNetX MNXR104957. Closed in the default model.
- etiocholanolone + UDP-glucuronate -> etiocholan-3alpha-ol-17-one 3-glucuronide + UDP in the endoplasmic reticulum. MAR07980 (EC 2.4.1.17), encoded by UGT1A1 or UGT1A8 or UGT1A10. KEGG R04352; MetaNetX MNXR105103.
- 5-alpha-dihydrotestosterone + UDP-glucuronate -> 5alpha-dihydrotestosterone-glucuronide + UDP in the endoplasmic reticulum. MAR07987 (EC 2.4.1.17), encoded by UGT2B28 or UGT2B4 or UGT1A1 or UGT1A8 or UGT1A10. MetaNetX MNXR105105. Closed in the default model.
- bilirubin + UDP-glucuronate <-> bilirubin-monoglucuronoside + UDP in the endoplasmic reticulum. UDP-Glucuronosyltransferase 1-10 Precursor, Microsomal (EC 2.4.1.17), encoded by UGT1A8. PMID 7945246. MetaNetX MNXR96258.
- 4-androstene-3,17-dione + H+ + NADPH + O2 -> H2O + NADP+ + 19-Hydroxyandrost-4-Ene-3,17-Dione in the cytosol. Hydroxylation of Androst-4-Ene-3, 17-Dione (EC 1.14.14.1), encoded by CYP2D6. PMID 21962087.
- 16alpha-hydroxyestrone + H+ + NADH -> estriol + NAD+ in the endoplasmic reticulum. ESTR2r (EC 6.2.1.2), no gene assigned.

Genes: ACAA1, EHHADH, HSD17B4, HSD17B10, HADHA, HADH, STS, STARD7, STARD8, STARD13, STAR, STARD9, STARD4, STARD5, STARD6, STARD10, COQ6, CYP2E1, CYP4V2, CYP11A1, CYP21A2, HSD3B1, HSD3B2, CYP11B1, CYP11B2, CYP17A1, SRD5A3, SRD5A1, SRD5A2, AKR1C2, AKR1C1, AKR1C3, AKR1C4, UGT2B10, UGT2A3, UGT2B28, UGT3A1, UGT2B4, UGT1A6, UGT3A2, UGT2B7, UGT2A1, UGT2B15, UGT2B17, UGT2B11, UGT1A5, UGT1A9, UGT1A1, UGT1A8, UGT1A10, UGT1A3, UGT1A7, UGT1A4, TPO, CYP3A43, CYP2D6, CYP3A5, CYP2C18, CYP2J2, CYP19A1, CYP1B1, CYP2C9, CYP2C8, CYP1A1, CYP1A2, CYP4B1, CYP2U1, CYP3A4, CYP3A7, CYP2S1, CYP4F11, CYP4Z1, CYP4F12, CYP4X1, CYP4F8, CYP2B6, CYP2F1, CYP2A13, CYP2A7, CYP2A6, CYP3A7-CYP3A51P, HSD11B1, HSD11B2, HSD17B6, HSD17B2, HSD17B8, CYP2C19, HSD17B1, HSD17B7, HSD17B12, HSD17B11, SULT2A1